One subsystem of azospira_genomic (mishakula-group/community_sampling), a genome-scale metabolic model of an organism or community that the file does not name: 14 reactions and 3 genes.
The model file names no subsystems; reactions are grouped by the subsystem or pathway that their identifiers have in BiGG, VMH, KEGG or MetaCyc, so a group may be only a fragment of its pathway.

1. UTP:alpha-D-glucose-1-phosphate uridylyltransferase, EC 2.7.7.64, 2.7.7.9
   UTP0 [oryzae_c] + Glucose-1-phosphate0 [oryzae_c] + 0.01 oryzae_rxn00213_oryzae_c0_oryzae_c upper bound [fraction_reaction] <-> PPi0 [oryzae_c] + UDP-glucose0 [oryzae_c] + 0.01 oryzae_rxn00213_oryzae_c0_oryzae_c lower bound [fraction_reaction]
   Genes: oryzae_NC_016616_1_2853111_2852266

2. UTP:beta-L-arabinose-1-phosphate uridylyltransferase, EC 2.7.7.64, 2.7.7.9
   UTP0 [oryzae_c] + beta-L-Arabinose 1-phosphate0 [oryzae_c] + 0.01 oryzae_rxn06306_oryzae_c0_oryzae_c upper bound [fraction_reaction] <-> PPi0 [oryzae_c] + UDP-L-arabinose0 [oryzae_c] + 0.01 oryzae_rxn06306_oryzae_c0_oryzae_c lower bound [fraction_reaction]
   Genes: oryzae_NC_016616_1_2853111_2852266

3. ATP:D-fructose 6-phosphotransferase, EC 2.7.1.4
   ATP0 [oryzae_c] + D-Fructose0 [oryzae_c] + 0.01 oryzae_rxn00547_oryzae_c0_oryzae_c upper bound [fraction_reaction] -> H+0 [oryzae_c] + ADP0 [oryzae_c] + D-fructose-6-phosphate0 [oryzae_c]

4. D-glucose-6-phosphate aldose-ketose-isomerase, EC 5.3.1.9
   D-glucose-6-phosphate0 [oryzae_c] + 0.01 oryzae_rxn00558_oryzae_c0_oryzae_c upper bound [fraction_reaction] <-> D-fructose-6-phosphate0 [oryzae_c] + 0.01 oryzae_rxn00558_oryzae_c0_oryzae_c lower bound [fraction_reaction]
   Genes: oryzae_NC_016616_1_1297474_1299084

5. beta-D-Glucose 6-phosphate ketol-isomerase, EC 5.3.1.9
   beta-D-Glucose 6-phosphate0 [oryzae_c] + 0.01 oryzae_rxn02380_oryzae_c0_oryzae_c upper bound [fraction_reaction] <-> D-fructose-6-phosphate0 [oryzae_c] + 0.01 oryzae_rxn02380_oryzae_c0_oryzae_c lower bound [fraction_reaction]
   Genes: oryzae_NC_016616_1_1297474_1299084

6. alpha-D-Glucose 1-phosphate 1,6-phosphomutase, EC 5.4.2.2, 2.7.5.1
   Glucose-1-phosphate0 [oryzae_c] + 0.01 oryzae_PGMT_oryzae_c upper bound [fraction_reaction] <-> D-glucose-6-phosphate0 [oryzae_c] + 0.01 oryzae_PGMT_oryzae_c lower bound [fraction_reaction]
   Genes: oryzae_NC_016616_1_3582786_3584171

7. alpha-D-Glucose 6-phosphate ketol-isomerase, EC 5.3.1.9
   D-glucose-6-phosphate0 [oryzae_c] + 0.01 oryzae_rxn01977_oryzae_c0_oryzae_c upper bound [fraction_reaction] <-> beta-D-Glucose 6-phosphate0 [oryzae_c] + 0.01 oryzae_rxn01977_oryzae_c0_oryzae_c lower bound [fraction_reaction]
   Genes: oryzae_NC_016616_1_1297474_1299084

8. alpha-D-glucose 1,6-phosphomutase, EC 5.4.2.2, 2.7.5.1
   Glucose-1-phosphate0 [oryzae_c] + 0.01 oryzae_rxn12204_oryzae_c0_oryzae_c upper bound [fraction_reaction] <-> beta-D-Glucose 6-phosphate0 [oryzae_c] + 0.01 oryzae_rxn12204_oryzae_c0_oryzae_c lower bound [fraction_reaction]
   Genes: oryzae_NC_016616_1_3582786_3584171

9. D-Ribose 1,5-phosphomutase, EC 5.4.2.2, 2.7.5.1
   Ribose 1-phosphate0 [oryzae_c] + 0.01 oryzae_rxn00778_oryzae_c0_oryzae_c upper bound [fraction_reaction] <-> ribose-5-phosphate0 [oryzae_c] + 0.01 oryzae_rxn00778_oryzae_c0_oryzae_c lower bound [fraction_reaction]
   Genes: oryzae_NC_016616_1_3582786_3584171

10. alpha-D-Hexose 1-phosphate 1,6-phosphomutase, EC 5.4.2.2, 2.7.5.1
   alpha-D-Hexose 1-phosphate0 [oryzae_c] + 0.01 oryzae_rxn02379_oryzae_c0_oryzae_c upper bound [fraction_reaction] <-> alpha-D-Hexose 6-phosphate0 [oryzae_c] + 0.01 oryzae_rxn02379_oryzae_c0_oryzae_c lower bound [fraction_reaction]
   Genes: oryzae_NC_016616_1_3582786_3584171

11. ATP:D-fructose 6-phosphotransferase, EC 2.7.1.4
   ATP0 [oryzae_c] + D-Fructose0 [oryzae_c] + 0.01 oryzae_rxn15081_oryzae_c0_oryzae_c upper bound [fraction_reaction] -> H+0 [oryzae_c] + ADP0 [oryzae_c] + beta-D-Fructose 6-phosphate0 [oryzae_c]

12. alpha-D-Glucose 6-phosphate ketol-isomerase, EC 5.3.1.9
   alpha-D-Glucose 6-phosphate0 [oryzae_c] + 0.01 oryzae_rxn15364_oryzae_c0_oryzae_c upper bound [fraction_reaction] <-> beta-D-Fructose 6-phosphate0 [oryzae_c] + 0.01 oryzae_rxn15364_oryzae_c0_oryzae_c lower bound [fraction_reaction]
   Genes: oryzae_NC_016616_1_1297474_1299084

13. D-Ribose 1,5-phosphomutase, EC 5.4.2.2, 2.7.5.1
   Ribose 1-phosphate0 [oryzae_c] + 0.01 oryzae_rxn15115_oryzae_c0_oryzae_c upper bound [fraction_reaction] <-> alpha-D-Ribose 5-phosphate0 [oryzae_c] + 0.01 oryzae_rxn15115_oryzae_c0_oryzae_c lower bound [fraction_reaction]
   Genes: oryzae_NC_016616_1_3582786_3584171

14. ATP:D-fructose 6-phosphotransferase, EC 2.7.1.4
   ATP0 [oryzae_c] + beta-D-Fructose0 [oryzae_c] + 0.01 oryzae_rxn15435_oryzae_c0_oryzae_c upper bound [fraction_reaction] -> H+0 [oryzae_c] + ADP0 [oryzae_c] + beta-D-Fructose 6-phosphate0 [oryzae_c]

Subsystem: sucrose degradation II (sucrose synthase)